Citrate cycle (TCA cycle) - Microbulbifer sp. YPW1
KEGG pathway micy00020
Organism: Microbulbifer sp. YPW1 (Prokaryotes > Bacteria > other Gammaproteobacteria > Microbulbifer)
Derived from the reference map by orthology, which does not show that the pathway is active here.
Only part of this genome's gene assignments is listed here.
Class: Metabolism > Carbohydrate metabolism

Citrate cycle, first carbon oxidation, oxaloacetate => 2-oxoglutarate (module M00010, complete in this genome):
1) Oxaloacetate + Acetyl-CoA <=> Citrate. Citrate + CoA <=> Acetyl-CoA + H2O + Oxaloacetate (R00351, EC 2.3.3.1, 2.3.3.5). Catalysed by citrate synthase: gltA (HUW35_11925); 2-methylcitrate synthase: prpC (HUW35_14905).
2) Citrate <=> Isocitrate. Citrate <=> cis-Aconitate + H2O (R01325, EC 4.2.1.3). Catalysed by aconitate hydratase 2 / 2-methylisocitrate dehydratase: acnB (HUW35_14340). Then: Isocitrate <=> cis-Aconitate + H2O (R01900, EC 4.2.1.3). Catalysed by aconitate hydratase 2 / 2-methylisocitrate dehydratase: acnB. Alternatively: Citrate <=> Isocitrate (R01324, EC 4.2.1.3). Catalysed by aconitate hydratase 2 / 2-methylisocitrate dehydratase: acnB.
3) Isocitrate => 2-Oxoglutarate. Isocitrate + NADP+ <=> Oxalosuccinate + NADPH + H+ (R01899, EC 1.1.1.42). Catalysed by isocitrate dehydrogenase: icd (HUW35_15845). Then: Oxalosuccinate <=> 2-Oxoglutarate + CO2 (R00268, EC 1.1.1.42). Catalysed by isocitrate dehydrogenase: icd. Alternatively: Isocitrate + NADP+ <=> 2-Oxoglutarate + CO2 + NADPH + H+ (R00267, EC 1.1.1.42). Catalysed by isocitrate dehydrogenase: icd.

Citrate cycle, second carbon oxidation, 2-oxoglutarate => oxaloacetate (module M00011, complete in this genome):
1) 2-Oxoglutarate + Enzyme N6-(lipoyl)lysine => [Dihydrolipoyllysine-residue succinyltransferase] S-succinyldihydrolipoyllysine. Reaction R00621 then R03316 or R01700.
2) [Dihydrolipoyllysine-residue succinyltransferase] S-succinyldihydrolipoyllysine <=> Succinyl-CoA + Enzyme N6-(dihydrolipoyl)lysine. Succinyl-CoA + Enzyme N6-(dihydrolipoyl)lysine <=> CoA + [Dihydrolipoyllysine-residue succinyltransferase] S-succinyldihydrolipoyllysine (R02570, EC 2.3.1.61). Catalysed by 2-oxoglutarate dehydrogenase E2 component (dihydrolipoamide succinyltransferase): odhB (HUW35_11955).
3) Enzyme N6-(dihydrolipoyl)lysine <=> Enzyme N6-(lipoyl)lysine. Enzyme N6-(dihydrolipoyl)lysine + NAD+ <=> Enzyme N6-(lipoyl)lysine + NADH + H+ (R07618, EC 1.8.1.4). Catalysed by dihydrolipoyl dehydrogenase: lpdA (HUW35_11960).
4) Succinyl-CoA <=> Succinate. ATP + Succinate + CoA <=> ADP + Orthophosphate + Succinyl-CoA (R00405, EC 6.2.1.5). Catalysed by succinyl-CoA synthetase alpha subunit: sucD (HUW35_11970); succinyl-CoA synthetase beta subunit: sucC (HUW35_11965).
5) Succinate <=> Fumarate. Quinone + Succinate <=> Hydroquinone + Fumarate (R02164, EC 1.3.5.1). Catalysed by succinate dehydrogenase iron-sulfur subunit: HUW35_11945; succinate dehydrogenase cytochrome b subunit: sdhC (HUW35_11930); succinate dehydrogenase membrane anchor subunit: sdhD (HUW35_11935).
6) Fumarate <=> (S)-Malate. (S)-Malate <=> Fumarate + H2O (R01082, EC 4.2.1.2). Catalysed by fumarate hydratase, class I: HUW35_12955.
7) (S)-Malate => Oxaloacetate. Reaction R00342 or R00361.

Pyruvate oxidation, pyruvate => acetyl-CoA (module M00307, complete in this genome):
1) Pyruvate + Thiamin diphosphate => 2-(alpha-Hydroxyethyl)thiamine diphosphate. Pyruvate + Thiamin diphosphate <=> 2-(alpha-Hydroxyethyl)thiamine diphosphate + CO2 (R00014, EC 1.2.4.1). Catalysed by pyruvate dehydrogenase E1 component: aceE (HUW35_01620).
2) 2-(alpha-Hydroxyethyl)thiamine diphosphate + Enzyme N6-(lipoyl)lysine <=> [Dihydrolipoyllysine-residue acetyltransferase] S-acetyldihydrolipoyllysine + Thiamin diphosphate (R03270, EC 1.2.4.1). Catalysed by pyruvate dehydrogenase E1 component: aceE.
3) [Dihydrolipoyllysine-residue acetyltransferase] S-acetyldihydrolipoyllysine <=> Acetyl-CoA + Enzyme N6-(dihydrolipoyl)lysine. Acetyl-CoA + Enzyme N6-(dihydrolipoyl)lysine <=> CoA + [Dihydrolipoyllysine-residue acetyltransferase] S-acetyldihydrolipoyllysine (R02569, EC 2.3.1.12). Catalysed by pyruvate dehydrogenase E2 component (dihydrolipoyllysine-residue acetyltransferase): aceF (HUW35_01615).
  Alternative to steps 1-3: Pyruvate => Acetyl-CoA. Pyruvate + CoA + NAD+ <=> Acetyl-CoA + CO2 + NADH + H+ (R00209, EC 1.2.1.104). Catalysed by pyruvate dehydrogenase E1 component: aceE; dihydrolipoyl dehydrogenase: lpdA; pyruvate dehydrogenase E2 component (dihydrolipoyllysine-residue acetyltransferase): aceF.
4) Enzyme N6-(dihydrolipoyl)lysine <=> Enzyme N6-(lipoyl)lysine. Reaction R07618 (lpdA), as in step 3 of module M00011.

Modules complete in this genome:
  Citrate cycle, first carbon oxidation, oxaloacetate => 2-oxoglutarate (M00010)
  Citrate cycle, second carbon oxidation, 2-oxoglutarate => oxaloacetate (M00011)
  Pyruvate oxidation, pyruvate => acetyl-CoA (M00307)
  Methylcitrate cycle (M00982)
